Alanine and aspartate metabolism in Staphylococcus aureus M1044
Subsystem of AGORA2 Staphylococcus aureus M1044, a genome-scale metabolic model of Staphylococcus aureus M1044, version 2.01. It holds 8 reactions and 8 genes.

1. L-alanine dehydrogenase (ALAD_L), EC 1.4.1.1
   L-alanine + Water + Nicotinamide adenine dinucleotide => proton + Nicotinamide adenine dinucleotide - reduced + Ammonium + Pyruvate  (cytosol)
   Genes: 1169260.3.1348.peg or 1169260.3.1677.peg

2. Alanine Racemase (ALAR), EC 5.1.1.1
   L-alanine <=> D-alanine  (cytosol)
   Genes: 1169260.3.1954.peg
   Rhea 20252; KEGG R00401; MetaNetX MNXR95693

3. D-alanine--D-alanine ligase (EC 6.3.2.4) (ALAALA)
   2 D-alanine + ATP => ADP + D-Alanyl-D-alanine + proton + hydrogenphosphate  (cytosol)
   MetaNetX MNXR614

4. Argininosuccinate Lyase (ARGSL), EC 4.3.2.1
   N(omega)-(L-Arginino)succinate <=> L-arginine + Fumarate  (cytosol)
   Genes: 1169260.3.1872_25.peg or 1169260.3.836_26.peg
   Rhea 24023; KEGG R01086; MetaNetX MNXR95948

5. Argininosuccinate Synthase (ARGSS), EC 6.3.4.5
   L-aspartate + ATP + L-citrulline => AMP + N(omega)-(L-Arginino)succinate + proton + Diphosphate  (cytosol)
   Genes: 1169260.3.837_23.peg
   Rhea 10935; KEGG R01954; MetaNetX MNXR95949

6. Asparagine Synthase (Glutamine-Hydrolysing) (ASNS1), EC 6.3.5.4
   L-aspartate + ATP + L-glutamine + Water => AMP + L-asparagine + L-glutamate + proton + Diphosphate  (cytosol)
   Rhea 12231; KEGG R00578; MetaNetX MNXR96059

7. L-Asparagine Amidohydrolase / Cyanoamino Acid Metabolism / Nitrogen Metabolism Ec:3.5.1.1 Ec:3.5.1.38 (r0127)
   L-asparagine + Water => L-aspartate + Ammonium  (cytosol)
   Genes: 1169260.3.1386_15.peg
   MetaNetX MNXR81754

8. Aspartate Transaminase (ASPTA), EC 2.6.1.1
   2-Oxoglutarate + L-aspartate <=> L-glutamate + Oxaloacetate  (cytosol)
   Genes: 1169260.3.1905.peg
   Rhea 21827; KEGG R00355; MetaNetX MNXR96079

Genes: 1169260.3.1348.peg, 1169260.3.1677.peg, 1169260.3.1954.peg, 1169260.3.1872_25.peg, 1169260.3.836_26.peg, 1169260.3.837_23.peg, 1169260.3.1905.peg, 1169260.3.1386_15.peg